blankName (QuantitativeBiology/ai-hackathon-humangem): genome-scale metabolic model of Homo sapiens
File medium-65d8d435a1994b98_human1-1.19.0_P1.xml.gz in the GitHub repository QuantitativeBiology/ai-hackathon-humangem.
release_status: release candidate (P1 per D11; built before T1)
model_id: medium-65d8d435a1994b98
medium: M2(f=1) RPMI+alanine
medium_source_tier: attribution:3
git_commit: b200324e1cd2eb5a760e6213f188eb33fa0dc7ac
input_shas: {"data/Human1/data/metabolicTasks/metabolicTasks_Essential.txt": "d0c58503fc44d1eb49ea1b89f4cc90930a06bcd2c3972083c0986cfb126a0f18", "data/Human1/model/Human-GEM.xml": "5aa161fbd52e79051dc445d87965db0716219d95ef1a6f0a8c5bd51fd60e075c", "data/depmap/Model.csv": "65eb1895800e71a963a3ab56e5d08c8d006cb0d9e7aa68f7e34a3810a2a3cbc7", "results/m6/scores/line_assignment.tsv": "ab0faa7b5b4e8f2638fa814d20a967f53edde7b82baa792d1dd3f9807e734858", "results/m6/scores/w3_mev.tsv": "4fe6bb5a8dc5f4cb22319287ccb9749cf267674bc22f215240058f236331fefd", "results/m6/sweeps/catalog.tsv": "c7b906bf2b31340fcab1f5ac0510a2916bcaadc822383a0125911048721d9cb2", "results/m6/sweeps/ratio_r_human1.parquet": "71267b89b247793898f6e0441612e83dab223c53a9e14b6c5fe95c3cf17b7f18", "results/w2/controls/line_sweeps.tsv": "404018a7ec576e3dcb1d0467f758dcf9653715e286636c5ee5119f5cb21af42e", "results/w2/floor/floor.tsv": "7f6f44ddbd1d82944560d7815f520bc904d41430d945d34d412e8da72434a4b2", "results/w2/floor/floor_mult.tsv": "c691d206f1c1b33ed5668b3e82b1ea71f10eee5f9927e2a7127300d4fbbc5e7b", "results/w2/floor/requirements.tsv": "8365032f180e4dd050ceeca50abae69f7211da5d52f5decb56c40dba2f5b74cc", "results/w2/ko/ratio_r_human1.parquet": "e8050295406794d739b071f669992063f03bebe6f98b47c296803bfe192722ad", "results/w2/media_library/compositions.tsv": "1ae56834254ba1991d25461e1d950962e00f6cd23a5f2ce0c72832d2b2cd8326", "results/w2/media_library/exchange_map.tsv": "b38111abb246e55955b4ca6b65869a3d8e0d84136679ab7c07f7549bf
repaired_reactions: none (generic parent; no context family, nothing pruned or re-opened)
flags: W3-D1;W3-MEV;W2-SHUF;W2-MOPEN

The model has 12971 reactions, 8455 metabolites and 2887 genes. Metabolites by compartment: cytosol 3341, extracellular 1660, endoplasmic reticulum 971, mitochondria 931, peroxisome 507, lysosome 452, Golgi apparatus 361, nucleus 212, inner mitochondria 20.

Subsystems (reactions, genes):
- Transport reactions: 4157, 563
- Exchange/demand reactions: 1658, 0
- Drug metabolism: 572, 55
- Fatty acid oxidation: 441, 70
- Bile acid biosynthesis: 256, 94
- Peptide metabolism: 242, 0
- Formation and hydrolysis of cholesterol esters: 179, 4
- Leukotriene metabolism: 170, 199
- Isolated: 158, 524
- Xenobiotics metabolism: 158, 110
- Phenylalanine, tyrosine and tryptophan biosynthesis: 157, 133
- Arachidonic acid metabolism: 138, 107
- Carnitine shuttle (endoplasmic reticular): 131, 7
- Sphingolipid metabolism: 131, 130
- Nucleotide metabolism: 125, 151
- Carnitine shuttle (mitochondrial): 112, 8
- Purine metabolism: 109, 136
- Glycerophospholipid metabolism: 102, 106
- Arginine and proline metabolism: 99, 58
- N-glycan metabolism: 95, 69
- Inositol phosphate metabolism: 93, 101
- Retinol metabolism: 93, 129
- Steroid metabolism: 92, 88
- Miscellaneous: 80, 95
- Tyrosine metabolism: 78, 60
- Pyrimidine metabolism: 76, 71
- Glycerolipid metabolism: 76, 65
- Keratan sulfate degradation: 76, 13
- Fatty acid biosynthesis: 75, 27
- Omega-3 fatty acid metabolism: 74, 52
- Prostaglandin biosynthesis: 71, 49
- Acyl-CoA hydrolysis: 68, 9
- Fatty acid activation (cytosolic): 67, 16
- Estrogen metabolism: 66, 68
- Folate metabolism: 64, 18
- Glycine, serine and threonine metabolism: 63, 59
- Eicosanoid metabolism: 60, 42
- Cholesterol metabolism: 60, 31
- Omega-6 fatty acid metabolism: 59, 38
- Keratan sulfate biosynthesis: 59, 22
- Carnitine shuttle (cytosolic): 57, 3
- Beta oxidation of even-chain fatty acids (mitochondrial): 57, 14
- Fatty acid activation (endoplasmic reticular): 55, 10
- Valine, leucine, and isoleucine metabolism: 53, 68
- Glycosphingolipid biosynthesis-lacto and neolacto series: 51, 27
- Vitamin E metabolism: 51, 55
- Fatty acid metabolism: 51, 7
- Beta oxidation of even-chain fatty acids (peroxisomal): 50, 9
- Blood group biosynthesis: 49, 16
- Pool reactions: 48, 11
- Cysteine and methionine metabolism: 46, 43
- Chondroitin / heparan sulfate biosynthesis: 45, 43
- Glycolysis / Gluconeogenesis: 44, 73
- Chondroitin sulfate degradation: 44, 17
- Lysine metabolism: 42, 49
- Alanine, aspartate and glutamate metabolism: 41, 35
- Starch and sucrose metabolism: 38, 31
- Amino sugar and nucleotide sugar metabolism: 38, 32
- Beta oxidation of unsaturated fatty acids (n-9) (peroxisomal): 38, 9
- Beta oxidation of odd-chain fatty acids (mitochondrial): 38, 11
- Glycosphingolipid biosynthesis-ganglio series: 37, 25
- Androgen metabolism: 36, 23
- Nicotinate and nicotinamide metabolism: 36, 46
- Protein degradation: 35, 20
- Linoleate metabolism: 35, 63
- Pyruvate metabolism: 34, 47
- Tricarboxylic acid cycle and glyoxylate/dicarboxylate metabolism: 34, 47
- Vitamin D metabolism: 34, 10
- Bile acid recycling: 33, 16
- Fatty acid biosynthesis (even-chain): 32, 6
- Fatty acid biosynthesis (unsaturated): 32, 15
- Glycosylphosphatidylinositol (GPI)-anchor biosynthesis: 31, 28
- Heparan sulfate degradation: 30, 13
- Fatty acid biosynthesis (odd-chain): 29, 1
- Porphyrin metabolism: 28, 22
- Cholesterol biosynthesis 1 (Bloch pathway): 27, 19
- Biopterin metabolism: 27, 12
- Pentose phosphate pathway: 26, 27
- Propanoate metabolism: 25, 43
- Glycosphingolipid metabolism: 25, 75
- Pantothenate and CoA metabolism: 25, 13
- Protein assembly: 24, 13
- Fructose and mannose metabolism: 23, 32
- Metabolism of other amino acids: 23, 28
- Beta oxidation of poly-unsaturated fatty acids (mitochondrial): 22, 8
- Galactose metabolism: 21, 26
- Aminoacyl-tRNA biosynthesis: 21, 21
- Acylglycerides metabolism: 21, 38
- Beta oxidation of unsaturated fatty acids (n-9) (mitochondrial): 21, 12
- Histidine metabolism: 20, 56
- Fatty acid elongation (even-chain): 20, 15
- Beta oxidation of phytanic acid (peroxisomal): 20, 13
- Serotonin and melatonin biosynthesis: 20, 54
- Phosphatidylinositol phosphate metabolism: 20, 22
- O-glycan metabolism: 19, 31
- Beta oxidation of di-unsaturated fatty acids (n-6) (peroxisomal): 18, 9
- Beta oxidation of di-unsaturated fatty acids (n-6) (mitochondrial): 18, 13
- Terpenoid backbone biosynthesis: 18, 15
- Artificial reactions: 18, 0
- Tryptophan metabolism: 17, 21
- Glutathione metabolism: 17, 32
- Beta oxidation of unsaturated fatty acids (n-7) (mitochondrial): 17, 12
- Pentose and glucuronate interconversions: 16, 14
- Beta-alanine metabolism: 16, 20
- Cholesterol biosynthesis 3 (Kandustch-Russell pathway): 16, 9
- Ether lipid metabolism: 16, 43
- Ascorbate and aldarate metabolism: 15, 10
- Beta oxidation of branched-chain fatty acids (mitochondrial): 13, 9
- Fatty acid elongation (odd-chain): 12, 15
- Fatty acid desaturation (even-chain): 12, 5
- Biotin metabolism: 12, 2
- Dietary fiber binding: 12, 0
- Glycosphingolipid biosynthesis-globo series: 11, 15
- Glucocorticoid biosynthesis: 11, 8
- Vitamin B6 metabolism: 11, 7
- Sulfur metabolism: 10, 10
- Oxidative phosphorylation: 10, 106
- ROS detoxification: 10, 4
- Ubiquinone synthesis: 10, 3
- Vitamin A metabolism: 10, 8
- Butanoate metabolism: 9, 18
- C5-branched dibasic acid metabolism: 9, 6
- Protein modification: 8, 8
- Carnitine shuttle (peroxisomal): 8, 7
- Beta oxidation of unsaturated fatty acids (n-7) (peroxisomal): 8, 9
- Riboflavin metabolism: 7, 13
- Thiamine metabolism: 7, 6
- Phenylalanine metabolism: 6, 3
- Lipoic acid metabolism: 4, 3
- Cholesterol biosynthesis 2: 4, 3
- Vitamin B12 metabolism: 4, 2
- Ubiquinone and other terpenoid-quinone biosynthesis: 4, 1
- Heme degradation: 3, 3
- Fatty acid desaturation (odd-chain): 2, 2
- Alkaloids biosynthesis: 2, 0
- Vitamin C metabolism: 2, 3
- Vitamin B2 metabolism: 2, 2
- Hippurate metabolism: 2, 0
- octane oxidation: 2, 3
- Toluene degradation: 2, 1
- Insect hormone biosynthesis: 2, 1
- Beta oxidation of odd-chain fatty acids (peroxisomal): 1, 0
- Glyoxylate and dicarboxylate metabolism: 1, 2
- Urea cycle: 1, 0
- Triacylglycerol synthesis: 1, 0
- Fatty acid degradation: 1, 1
- Pentose Phosphate Pathway: 1, 2

Biomass reaction Generic Human Biomass Reaction: 0.505626 alanine [cytosol] + 0.35926 arginine [cytosol] + 0.279425 asparagine [cytosol] + 0.352607 aspartate [cytosol] + 20.7045 ATP [cytosol] + 0.020401 cholesterol [cytosol] + 0.011658 CL pool [cytosol] + 0.039036 CTP [cytosol] + 0.046571 cysteine [cytosol] + 0.013183 dATP [nucleus] + 0.009442 dCTP [nucleus] + 0.009898 dGTP [nucleus] + 0.013091 dTTP [nucleus] + 0.275194 glucose-6-phosphate [cytosol] + 0.385872 glutamate [cytosol] + 0.325996 glutamine [cytosol] + 0.538891 glycine [cytosol] + 0.036117 GTP [cytosol] + 20.6508 H2O [cytosol] + 0.126406 histidine [cytosol] + 0.286078 isoleucine [cytosol] + 0.545544 leucine [cytosol] + 0.592114 lysine [cytosol] + 0.153018 methionine [cytosol] + 0.154463 PC-LD pool [cytosol] + 0.055374 PE-LD pool [cytosol] + 0.259466 phenylalanine [cytosol] + 0.023315 PI pool [cytosol] + 0.412484 proline [cytosol] + 0.005829 PS-LD pool [cytosol] + 0.392525 serine [cytosol] + 0.017486 SM pool [cytosol] + 0.31269 threonine [cytosol] + 0.013306 tryptophan [cytosol] + 0.159671 tyrosine [cytosol] + 0.053446 UTP [cytosol] + 0.352607 valine [cytosol] + 0.002914 PG-CL pool [cytosol] => 20.6508 ADP [cytosol] + 20.6508 H+ [cytosol] + 20.6508 Pi [cytosol] + biomass [cytosol]

Biomass reaction Biomass maintenance reaction without replication precursors: 0.50563 alanine + 0.35926 arginine + 0.27942 asparagine + 0.35261 aspartate + 20.7045 ATP + 0.020401 cholesterol + 0.011658 CL pool + 0.039036 CTP + 0.046571 cysteine + 0.27519 glucose-6-phosphate + 0.38587 glutamate + 0.326 glutamine + 0.53889 glycine + 0.036117 GTP + 20.6508 H2O + 0.12641 histidine + 0.28608 isoleucine + 0.54554 leucine + 0.59211 lysine + 0.15302 methionine + 0.15446 PC-LD pool + 0.055374 PE-LD pool + 0.25947 phenylalanine + 0.023315 PI pool + 0.41248 proline + 0.005829 PS-LD pool + 0.39253 serine + 0.017486 SM pool + 0.31269 threonine + 0.013306 tryptophan + 0.15967 tyrosine + 0.053446 UTP + 0.35261 valine + 0.002914 PG-CL pool => 20.6508 ADP + 20.6508 H+ + 20.6508 Pi + biomass